# Cardiolipin Biosynthesis CL(i-13:0/i-12:0/a-15:0/i-17:0)[rac] (SMP0376685)

Organism: Homo sapiens
Category: Metabolite Pathway / Metabolic

## Description
Cardiolipin (CL) is an important component of the inner mitochondrial membrane where it constitutes about 20% of the total lipid composition. It is essential for the optimal function of numerous enzymes that are involved in mitochondrial energy metabolism (Wikipedia). Cardiolipin biosynthesis occurs mainly in the mitochondria, but there also exists an alternative synthesis route for CDP-diacylglycerol that takes place in the endoplasmic reticulum. This second route may supplement this pathway. All membrane-localized enzymes are coloured dark green in the image. First, dihydroxyacetone phosphate (or glycerone phosphate) from glycolysis is used by the cytosolic enzyme glycerol-3-phosphate dehydrogenase [NAD(+)] to synthesize sn-glycerol 3-phosphate. Second, the mitochondrial outer membrane enzyme glycerol-3-phosphate acyltransferase esterifies an acyl-group to the sn-1 position of sn-glycerol 3-phosphate to form 1-acyl-sn-glycerol 3-phosphate (lysophosphatidic acid or LPA). Third, the enzyme 1-acyl-sn-glycerol-3-phosphate acyltransferase converts LPA into phosphatidic acid (PA or 1,2-diacyl-sn-glycerol 3-phosphate) by esterifying an acyl-group to the sn-2 position of the glycerol backbone. PA is then transferred to the inner mitochondrial membrane to continue cardiolipin synthesis. Fourth, magnesium-dependent phosphatidate cytidylyltransferase catalyzes the conversion of PA into CDP-diacylglycerol. Fifth, CDP-diacylglycerol--glycerol-3-phosphate 3-phosphatidyltransferase synthesizes phosphatidylglycerophosphate (PGP). Sixth, phosphatidylglycerophosphatase and protein-tyrosine phosphatase dephosphorylates PGP to form phosphatidylglycerol (PG). Last, cardiolipin synthase catalyzes the synthesis of cardiolipin by transferring a phosphatidyl group from a second CDP-diacylglycerol to PG. It requires a divalent metal cation cofactor.

## Proteins
Glycerol-3-phosphate dehydrogenase [NAD(+)], cytoplasmic (GPD1, P21695); 1-Acyl-sn-glycerol-3-phosphate acyltransferase epsilon (AGPAT5, Q9NUQ2); Phosphatidate cytidylyltransferase 2 (CDS2, O95674); CDP-diacylglycerol--glycerol-3-phosphate 3-phosphatidyltransferase, mitochondrial (PGS1, Q32NB8); Phosphatidylglycerophosphatase and protein-tyrosine phosphatase 1 (PTPMT1, Q8WUK0); Cardiolipin synthase (CRLS1, Q9UJA2); Glycerol-3-phosphate acyltransferase

## Genes in the diagram
GPAM

## Metabolites
CDP-DG(a-15:0/i-17:0); CDP-DG(i-13:0/i-12:0); Coenzyme A; Cytidine monophosphate; Cytidine triphosphate; Dihydroxyacetone phosphate; Glycerol 3-phosphate; Hydrogen Ion; Isododecanoyl-CoA; Isotridecanoyl-CoA; LysoPA(i-13:0/0:0); NAD; NADH; PA(i-13:0/i-12:0); PG(16:0/16:0); PGP(i-13:0/i-12:0); Phosphate; Pyrophosphate; Water

## Reactions among these elements
1. Dihydroxyacetone phosphate + NADH => Glycerol 3-phosphate + NAD; enzyme: Glycerol-3-phosphate dehydrogenase [NAD(+)], cytoplasmic (GPD1)
2. Isotridecanoyl-CoA + Glycerol 3-phosphate => Coenzyme A + LysoPA(i-13:0/0:0); enzyme: Glycerol-3-phosphate acyltransferase (GPAM)
3. LysoPA(i-13:0/0:0) + Isododecanoyl-CoA => PA(i-13:0/i-12:0) + Coenzyme A; enzyme: 1-Acyl-sn-glycerol-3-phosphate acyltransferase epsilon (AGPAT5)
4. Cytidine triphosphate + PA(i-13:0/i-12:0) => Pyrophosphate + CDP-DG(i-13:0/i-12:0); enzyme: Phosphatidate cytidylyltransferase 2 (CDS2)
5. CDP-DG(i-13:0/i-12:0) + Glycerol 3-phosphate => PGP(i-13:0/i-12:0) + Cytidine monophosphate; enzyme: CDP-diacylglycerol--glycerol-3-phosphate 3-phosphatidyltransferase, mitochondrial (PGS1)

## References
PMID 16678169, PMID 21173190, PMID 22409430, PMID 16460752, PMID 24549054, PMID 7772607, PMID 14702039, PMID 17974005